Lipopolysaccharide biosynthesis in Streptococcus mutans AC4446
Subsystem of AGORA2 Streptococcus mutans AC4446, a genome-scale metabolic model of Streptococcus mutans AC4446, version 2.01. It holds 4 reactions and 6 genes.

reaction | equation | compartment | EC | gene rule | PMID
GLCTR3: glucosyltransferase III (LPS core synthesis) | glucosyl-galactosyl-glucosyl-inner core oligosaccharide lipid A + UDPglucose -> glucosyl-glucosyl-galactosyl-glucosyl-inner core oligosaccharide lipid A + H+ + UDP | cytosol | 2.4.1.- | D819_RS05175 | -
GLCTR4r: Glucosyltransferase IV, reversible | phosphate + Sucrose <-> D-Fructose + D-Glucose 1-phosphate | cytosol | 2.4.1.- | D819_RS05890 or WP_002285919.1 | -
KDOCT2: 3-deoxy-manno-octulosonate cytidylyltransferase | CTP + 3-Deoxy-D-manno-2-octulosonate -> CMP-3-deoxy-D-manno-octulosonate + Diphosphate | cytosol | 2.7.7.38 | I6L88_RS00795 [WP_002263519.1] or D819_RS02525 | -
TDPDRRr: dTDP-4-dehydrorhamnose reductase, reversible | dTDP-4-dehydro-6-deoxy-L-mannose(2-) + H+ + NADPH <-> dTDP-L-rhamnose + NADP+ | cytosol | 1.1.1.133 | D819_RS06170 or D819_RS06170 | -